A KEGG organism pathway
Organism: Pseudarthrobacter sp. Fe7 (Prokaryotes > Bacteria > Actinomycetota > Pseudarthrobacter)
The steps and any description are KEGG's general ones. This genome's genes are matched to them by orthology.
Only part of this genome's gene assignments is listed here.

[Reactions]
* Acetyl-CoA => Acetoacetyl-CoA. 2 Acetyl-CoA <=> CoA + Acetoacetyl-CoA (R00238, EC 2.3.1.9). Catalysed by acetyl-CoA C-acetyltransferase: NG819_01005, NG819_13845.
* Glycine => L-Serine. 5,10-Methylenetetrahydrofolate + Glycine + H2O <=> Tetrahydrofolate + L-Serine (R00945, EC 2.1.2.1). Catalysed by glycine hydroxymethyltransferase: NG819_01510.
* Glycine => Ammonia. Glycine + Tetrahydrofolate + NAD+ <=> 5,10-Methylenetetrahydrofolate + Ammonia + CO2 + NADH + H+ (R01221, EC 1.4.1.27). Catalysed by glycine cleavage system H protein: gcvH (NG819_01505), gcvH (NG819_17165).
* Acetyl-CoA + Oxaloacetate <=> Citrate. Citrate + CoA <=> Acetyl-CoA + H2O + Oxaloacetate (R00351, EC 2.3.3.1). Catalysed by citrate synthase: NG819_10225.
* Formate <=> CO2. Formate + NAD+ <=> H+ + CO2 + NADH (R00519, EC 1.17.1.9). Catalysed by formate dehydrogenase iron-sulfur subunit: NG819_14345.
* Acetate => Acetyl-CoA. ATP + Acetate + CoA <=> AMP + Diphosphate + Acetyl-CoA (R00235, EC 6.2.1.1). Catalysed by acetyl-CoA synthetase: acs (NG819_06715).
* meso-Tartaric acid <=> 2-Hydroxy-3-oxosuccinate. meso-Tartaric acid + NAD+ <=> 2-Hydroxy-3-oxosuccinate + NADH + H+ (R02545, EC 1.1.1.93). Catalysed by tartrate dehydrogenase/decarboxylase / D-malate dehydrogenase: NG819_05210.
* (R,R)-Tartaric acid <=> 2-Hydroxy-3-oxosuccinate. (R,R)-Tartaric acid + NAD+ <=> 2-Hydroxy-3-oxosuccinate + NADH + H+ (R06180, EC 1.1.1.93). Catalysed by tartrate dehydrogenase/decarboxylase / D-malate dehydrogenase: NG819_05210.

Name of this pathway: Glyoxylate and dicarboxylate metabolism - Pseudarthrobacter sp. Fe7
KEGG pathway psfe00630
Class: Metabolism > Carbohydrate metabolism
